Metabolic pathways - Qipengyuania rhodophyticola
KEGG pathway qip01100
Organism: Qipengyuania rhodophyticola (Prokaryotes > Bacteria > Alphaproteobacteria > Qipengyuania)
Genes are placed on KEGG's reference pathway by orthology. The organism may not use every step.
Only part of this genome's gene assignments is listed here.
Class: Pathway map

[UDP-GlcNAc biosynthesis, prokaryotes, Fru-6P => UDP-GlcNAc (module M00909, complete in this genome)]
1) D-Fructose 6-phosphate <=> D-Glucosamine 6-phosphate. L-Glutamine + D-Fructose 6-phosphate <=> L-Glutamate + D-Glucosamine 6-phosphate (R00768, EC 2.6.1.16). Catalysed by glutamine---fructose-6-phosphate transaminase (isomerizing): glmS (ACFCXQ_08115).
2) D-Glucosamine 6-phosphate <=> alpha-D-Glucosamine 1-phosphate. Reaction R02060.
3) alpha-D-Glucosamine 1-phosphate <=> N-Acetyl-alpha-D-glucosamine 1-phosphate. Acetyl-CoA + alpha-D-Glucosamine 1-phosphate <=> CoA + N-Acetyl-alpha-D-glucosamine 1-phosphate (R05332, EC 2.3.1.157). Catalysed by bifunctional UDP-N-acetylglucosamine pyrophosphorylase / glucosamine-1-phosphate N-acetyltransferase: glmU (ACFCXQ_13155).
4) N-Acetyl-alpha-D-glucosamine 1-phosphate <=> UDP-N-acetyl-alpha-D-glucosamine. UTP + N-Acetyl-alpha-D-glucosamine 1-phosphate <=> Diphosphate + UDP-N-acetyl-alpha-D-glucosamine (R00416, EC 2.7.7.23). Catalysed by bifunctional UDP-N-acetylglucosamine pyrophosphorylase / glucosamine-1-phosphate N-acetyltransferase: glmU.

[Proline degradation, proline => glutamate (module M00970, complete in this genome)]
1) L-Proline <=> (S)-1-Pyrroline-5-carboxylate. L-Proline + Quinone <=> (S)-1-Pyrroline-5-carboxylate + Hydroquinone (R01253, EC 1.5.5.2). Catalysed by RHH-type transcriptional regulator, proline utilization regulon repressor / proline dehydrogenase / delta 1-pyrroline-5-carboxylate dehydrogenase: putA (ACFCXQ_13785).
2) (S)-1-Pyrroline-5-carboxylate <=> L-Glutamate 5-semialdehyde. L-Glutamate 5-semialdehyde <=> (S)-1-Pyrroline-5-carboxylate + H2O (R03314). Non-enzymatic.
3) L-Glutamate 5-semialdehyde <=> L-Glutamate. L-Glutamate 5-semialdehyde + NADP+ + H2O <=> L-Glutamate + NADPH + H+ (R13148, EC 1.2.1.88). Catalysed by RHH-type transcriptional regulator, proline utilization regulon repressor / proline dehydrogenase / delta 1-pyrroline-5-carboxylate dehydrogenase: putA.

[Deoxyribonucleotide biosynthesis, ADP/GDP/CDP/UDP => dATP/dGTP/dCTP/dUTP (module M00053, partly present)]
1) ADP <=> dADP. Reaction R02017.
2) dADP <=> dATP. ATP + dADP <=> ADP + dATP (R01137, EC 2.7.4.6). Catalysed by nucleoside-diphosphate kinase: ndk (ACFCXQ_13210).
3) New starting compound: GDP <=> dGDP. Reaction R02019.
4) dGDP <=> dGTP. ATP + dGDP <=> ADP + dGTP (R01857, EC 2.7.4.6). Catalysed by nucleoside-diphosphate kinase: ndk.
5) New starting compound: CDP <=> dCDP. Reaction R02024.
6) dCDP <=> dCTP. ATP + dCDP <=> ADP + dCTP (R02326, EC 2.7.4.6). Catalysed by nucleoside-diphosphate kinase: ndk.
7) New starting compound: UDP <=> dUDP. Reaction R02018.
8) dUDP <=> dUTP. ATP + dUDP <=> ADP + dUTP (R02331, EC 2.7.4.6). Catalysed by nucleoside-diphosphate kinase: ndk.

[Guanine ribonucleotide biosynthesis, IMP => GDP,GTP (module M00050, partly present)]
1) IMP <=> Xanthosine 5'-phosphate. Reaction R01130.
2) Xanthosine 5'-phosphate <=> GMP. ATP + Xanthosine 5'-phosphate + Ammonia <=> AMP + Diphosphate + GMP (R01230, EC 6.3.5.2). Catalysed by GMP synthase (glutamine-hydrolysing): guaA (ACFCXQ_04410). Alternatively: ATP + Xanthosine 5'-phosphate + L-Glutamine + H2O <=> AMP + Diphosphate + GMP + L-Glutamate (R01231, EC 6.3.5.2). Catalysed by GMP synthase (glutamine-hydrolysing): guaA.
3) GMP <=> GDP. Reaction R00332.
4) GDP <=> GTP. ATP + GDP <=> ADP + GTP (R00330, EC 2.7.4.6). Catalysed by nucleoside-diphosphate kinase: ndk.

[Glycine cleavage system (module M00621, partly present)]
1) Glycine + Lipoylprotein <=> [Protein]-S8-aminomethyldihydrolipoyllysine + CO2. Reaction R03425.
2) [Protein]-S8-aminomethyldihydrolipoyllysine + Tetrahydrofolate <=> Dihydrolipoylprotein + 5,10-Methylenetetrahydrofolate + Ammonia (R04125, EC 2.1.2.10). Catalysed by glycine cleavage system T protein (aminomethyltransferase): gcvT (ACFCXQ_06795).
3) Dihydrolipoylprotein <=> Lipoylprotein. Dihydrolipoylprotein + NAD+ <=> Lipoylprotein + NADH + H+ (R03815, EC 1.8.1.4). Catalysed by dihydrolipoyl dehydrogenase: lpdA (ACFCXQ_10715), lpdA (ACFCXQ_12245).
4) From the substrate of step 2: Glycine + Tetrahydrofolate <=> Ammonia + 5,10-Methylenetetrahydrofolate. Glycine + Tetrahydrofolate + NAD+ <=> 5,10-Methylenetetrahydrofolate + Ammonia + CO2 + NADH + H+ (R01221, EC 1.4.1.27). Catalysed by dihydrolipoyl dehydrogenase: lpdA; glycine cleavage system T protein (aminomethyltransferase): gcvT.

[Methionine degradation (module M00035, partly present)]
1) L-Methionine <=> S-Adenosyl-L-methionine. Orthophosphate + Diphosphate + S-Adenosyl-L-methionine <=> ATP + L-Methionine + H2O (R00177, EC 2.5.1.6). Catalysed by S-adenosylmethionine synthetase: metK (ACFCXQ_02105).
2) S-Adenosyl-L-methionine <=> S-Adenosyl-L-homocysteine. Reaction R04858.
3) S-Adenosyl-L-homocysteine <=> L-Homocysteine. S-Adenosyl-L-homocysteine + H2O <=> Adenosine + L-Homocysteine (R00192, EC 3.13.2.1). Catalysed by adenosylhomocysteinase: ahcY (ACFCXQ_09580).
4) L-Serine + L-Homocysteine <=> L-Cystathionine. Reaction R01290.

[Adenine ribonucleotide biosynthesis, IMP => ADP,ATP (module M00049, partly present)]
1) IMP <=> N6-(1,2-Dicarboxyethyl)-AMP. Reaction R01135.
2) N6-(1,2-Dicarboxyethyl)-AMP <=> AMP. N6-(1,2-Dicarboxyethyl)-AMP <=> Fumarate + AMP (R01083, EC 4.3.2.2). Catalysed by adenylosuccinate lyase: purB (ACFCXQ_11920).
3) AMP => ADP. Reaction R00127 or R00333.
4) ADP <=> ATP. ATP + NDP <=> ADP + Nucleoside triphosphate (R00331, EC 2.7.4.6). Catalysed by nucleoside-diphosphate kinase: ndk.

[Further reactions]
Acetyl-[acyl-carrier protein] + Malonyl-[acyl-carrier protein] <=> Acetoacetyl-[acp]. Acetyl-[acyl-carrier protein] + Malonyl-[acyl-carrier protein] <=> Acetoacetyl-[acp] + CO2 + Acyl-carrier protein (R04355, EC 2.3.1.179, 2.3.1.41). Catalysed by 3-oxoacyl-[acyl-carrier-protein] synthase I: fabB (ACFCXQ_11215); 3-oxoacyl-[acyl-carrier-protein] synthase II: fabF (ACFCXQ_09155).
(3R)-3-Hydroxybutanoyl-[acyl-carrier protein] <=> But-2-enoyl-[acyl-carrier protein]. (3R)-3-Hydroxybutanoyl-[acyl-carrier protein] <=> But-2-enoyl-[acyl-carrier protein] + H2O (R04428, EC 4.2.1.59). Catalysed by 3-hydroxyacyl-[acyl-carrier protein] dehydratase / trans-2-decenoyl-[acyl-carrier protein] isomerase: fabA (ACFCXQ_11220).
Butyryl-[acp] + Malonyl-[acyl-carrier protein] <=> 3-Oxohexanoyl-[acp]. Butyryl-[acp] + Malonyl-[acyl-carrier protein] <=> 3-Oxohexanoyl-[acp] + CO2 + Acyl-carrier protein (R04952, EC 2.3.1.179, 2.3.1.41). Catalysed by 3-oxoacyl-[acyl-carrier-protein] synthase I: fabB; 3-oxoacyl-[acyl-carrier-protein] synthase II: fabF.
(3R)-3-Hydroxyhexanoyl-[acyl-carrier protein] <=> trans-Hex-2-enoyl-[acp]. (3R)-3-Hydroxyhexanoyl-[acyl-carrier protein] <=> trans-Hex-2-enoyl-[acp] + H2O (R04954, EC 4.2.1.59). Catalysed by 3-hydroxyacyl-[acyl-carrier protein] dehydratase / trans-2-decenoyl-[acyl-carrier protein] isomerase: fabA.
Hexanoyl-[acp] + Malonyl-[acyl-carrier protein] <=> 3-Oxooctanoyl-[acp]. Hexanoyl-[acp] + Malonyl-[acyl-carrier protein] <=> 3-Oxooctanoyl-[acp] + CO2 + Acyl-carrier protein (R04957, EC 2.3.1.179, 2.3.1.41). Catalysed by 3-oxoacyl-[acyl-carrier-protein] synthase I: fabB; 3-oxoacyl-[acyl-carrier-protein] synthase II: fabF.
(3R)-3-Hydroxyoctanoyl-[acyl-carrier protein] <=> trans-Oct-2-enoyl-[acp]. (3R)-3-Hydroxyoctanoyl-[acyl-carrier protein] <=> trans-Oct-2-enoyl-[acp] + H2O (R04537, EC 4.2.1.59). Catalysed by 3-hydroxyacyl-[acyl-carrier protein] dehydratase / trans-2-decenoyl-[acyl-carrier protein] isomerase: fabA.
Octanoyl-[acp] + Malonyl-[acyl-carrier protein] <=> 3-Oxodecanoyl-[acp]. Octanoyl-[acp] + Malonyl-[acyl-carrier protein] <=> 3-Oxodecanoyl-[acp] + CO2 + Acyl-carrier protein (R04960, EC 2.3.1.179, 2.3.1.41). Catalysed by 3-oxoacyl-[acyl-carrier-protein] synthase I: fabB; 3-oxoacyl-[acyl-carrier-protein] synthase II: fabF.
(3R)-3-Hydroxydecanoyl-[acyl-carrier protein] <=> trans-Dec-2-enoyl-[acp]. (3R)-3-Hydroxydecanoyl-[acyl-carrier protein] <=> trans-Dec-2-enoyl-[acp] + H2O (R04535, EC 4.2.1.59). Catalysed by 3-hydroxyacyl-[acyl-carrier protein] dehydratase / trans-2-decenoyl-[acyl-carrier protein] isomerase: fabA.
Decanoyl-[acp] + Malonyl-[acyl-carrier protein] <=> 3-Oxododecanoyl-[acp]. Decanoyl-[acp] + Malonyl-[acyl-carrier protein] <=> 3-Oxododecanoyl-[acp] + CO2 + Acyl-carrier protein (R04963, EC 2.3.1.179, 2.3.1.41). Catalysed by 3-oxoacyl-[acyl-carrier-protein] synthase I: fabB; 3-oxoacyl-[acyl-carrier-protein] synthase II: fabF.
(3R)-3-Hydroxydodecanoyl-[acyl-carrier protein] <=> trans-Dodec-2-enoyl-[acp]. (3R)-3-Hydroxydodecanoyl-[acyl-carrier protein] <=> trans-Dodec-2-enoyl-[acp] + H2O (R04965, EC 4.2.1.59). Catalysed by 3-hydroxyacyl-[acyl-carrier protein] dehydratase / trans-2-decenoyl-[acyl-carrier protein] isomerase: fabA.
Dodecanoyl-[acyl-carrier protein] + Malonyl-[acyl-carrier protein] <=> 3-Oxotetradecanoyl-[acp]. Dodecanoyl-[acyl-carrier protein] + Malonyl-[acyl-carrier protein] <=> 3-Oxotetradecanoyl-[acp] + CO2 + Acyl-carrier protein (R04726, EC 2.3.1.179, 2.3.1.41). Catalysed by 3-oxoacyl-[acyl-carrier-protein] synthase I: fabB; 3-oxoacyl-[acyl-carrier-protein] synthase II: fabF.
(3R)-3-Hydroxytetradecanoyl-[acyl-carrier protein] <=> trans-Tetradec-2-enoyl-[acp]. (3R)-3-Hydroxytetradecanoyl-[acyl-carrier protein] <=> trans-Tetradec-2-enoyl-[acp] + H2O (R04568, EC 4.2.1.59). Catalysed by 3-hydroxyacyl-[acyl-carrier protein] dehydratase / trans-2-decenoyl-[acyl-carrier protein] isomerase: fabA.
Tetradecanoyl-[acp] + Malonyl-[acyl-carrier protein] <=> 3-Oxohexadecanoyl-[acp]. Tetradecanoyl-[acp] + Malonyl-[acyl-carrier protein] <=> 3-Oxohexadecanoyl-[acp] + CO2 + Acyl-carrier protein (R04968, EC 2.3.1.179, 2.3.1.41). Catalysed by 3-oxoacyl-[acyl-carrier-protein] synthase I: fabB; 3-oxoacyl-[acyl-carrier-protein] synthase II: fabF.
(3R)-3-Hydroxypalmitoyl-[acyl-carrier protein] <=> trans-Hexadec-2-enoyl-[acp]. (3R)-3-Hydroxypalmitoyl-[acyl-carrier protein] <=> trans-Hexadec-2-enoyl-[acp] + H2O (R04544, EC 4.2.1.59). Catalysed by 3-hydroxyacyl-[acyl-carrier protein] dehydratase / trans-2-decenoyl-[acyl-carrier protein] isomerase: fabA.
Acetyl-CoA <=> Malonyl-CoA. ATP + Acetyl-CoA + HCO3- <=> ADP + Orthophosphate + Malonyl-CoA (R00742, EC 6.4.1.2). Catalysed by acetyl-CoA carboxylase, biotin carboxylase subunit: accC (ACFCXQ_08770).
(R)-Methylmalonyl-CoA <=> Succinyl-CoA (R00833, EC 5.4.99.2). Catalysed by methylmalonyl-CoA mutase: scpA (ACFCXQ_09455).
Succinate <=> Succinyl-CoA. ATP + Succinate + CoA <=> ADP + Orthophosphate + Succinyl-CoA (R00405, EC 6.2.1.5). Catalysed by succinyl-CoA synthetase alpha subunit: sucD (ACFCXQ_12230); succinyl-CoA synthetase beta subunit: sucC (ACFCXQ_02800).
5'-Phosphoribosyl-N-formylglycinamide <=> 2-(Formamido)-N1-(5'-phosphoribosyl)acetamidine. ATP + 5'-Phosphoribosyl-N-formylglycinamide + L-Glutamine + H2O <=> ADP + Orthophosphate + 2-(Formamido)-N1-(5'-phosphoribosyl)acetamidine + L-Glutamate (R04463, EC 6.3.5.3). Catalysed by phosphoribosylformylglycinamidine synthase subunit PurL: purL (ACFCXQ_10125).
2-(Formamido)-N1-(5'-phosphoribosyl)acetamidine <=> Aminoimidazole ribotide. ATP + 2-(Formamido)-N1-(5'-phosphoribosyl)acetamidine <=> ADP + Orthophosphate + Aminoimidazole ribotide (R04208, EC 6.3.3.1). Catalysed by phosphoribosylformylglycinamidine cyclo-ligase: purM (ACFCXQ_13195).
1-(5'-Phosphoribosyl)-5-amino-4-(N-succinocarboxamide)-imidazole <=> 1-(5'-Phosphoribosyl)-5-amino-4-imidazolecarboxamide. 1-(5'-Phosphoribosyl)-5-amino-4-(N-succinocarboxamide)-imidazole <=> Fumarate + 1-(5'-Phosphoribosyl)-5-amino-4-imidazolecarboxamide (R04559, EC 4.3.2.2). Catalysed by adenylosuccinate lyase: purB.
3-Phospho-D-glycerate <=> 2-Phospho-D-glycerate. 2-Phospho-D-glycerate <=> 3-Phospho-D-glycerate (R01518, EC 5.4.2.11). Catalysed by 2,3-bisphosphoglycerate-dependent phosphoglycerate mutase: gpmA (ACFCXQ_02740).
Phosphoenolpyruvate <=> Pyruvate. ATP + Pyruvate <=> ADP + Phosphoenolpyruvate (R00200, EC 2.7.1.40). Catalysed by pyruvate kinase: pyk (ACFCXQ_05020).
3-(Imidazol-4-yl)-2-oxopropyl phosphate <=> L-Histidinol phosphate. L-Histidinol phosphate + 2-Oxoglutarate <=> 3-(Imidazol-4-yl)-2-oxopropyl phosphate + L-Glutamate (R03243, EC 2.6.1.9). Catalysed by histidinol-phosphate aminotransferase: hisC (ACFCXQ_01870).
L-Glutamate <=> L-Glutamyl-tRNA(Glu). tRNA(Glu) + L-Glutamate + ATP <=> L-Glutamyl-tRNA(Glu) + Diphosphate + AMP (R05578, EC 6.1.1.17). Catalysed by glutamyl-tRNA synthetase: gltX (ACFCXQ_11040).
Malonyl-[acp] methyl ester <=> 3-Ketoglutaryl-[acp] methyl ester. Malonyl-[acp] methyl ester + Malonyl-[acyl-carrier protein] <=> 3-Ketoglutaryl-[acp] methyl ester + CO2 + Acyl-carrier protein (R10115, EC 2.3.1.179, 2.3.1.41). Catalysed by 3-oxoacyl-[acyl-carrier-protein] synthase I: fabB; 3-oxoacyl-[acyl-carrier-protein] synthase II: fabF.
Glutaryl-[acp] methyl ester <=> 3-Ketopimeloyl-[acp] methyl ester. Glutaryl-[acp] methyl ester + Malonyl-[acyl-carrier protein] <=> 3-Ketopimeloyl-[acp] methyl ester + CO2 + Acyl-carrier protein (R10119, EC 2.3.1.179, 2.3.1.41). Catalysed by 3-oxoacyl-[acyl-carrier-protein] synthase I: fabB; 3-oxoacyl-[acyl-carrier-protein] synthase II: fabF.
GTP <=> 2,5-Diamino-6-(5-phospho-D-ribosylamino)pyrimidin-4(3H)-one. GTP + 4 H2O <=> Formate + 2,5-Diamino-6-(5-phospho-D-ribosylamino)pyrimidin-4(3H)-one + 2 Orthophosphate (R00425, EC 3.5.4.25). Catalysed by 3,4-dihydroxy 2-butanone 4-phosphate synthase / GTP cyclohydrolase II: ribB (ACFCXQ_10315).
D-Ribulose 5-phosphate <=> L-3,4-Dihydroxybutan-2-one 4-phosphate. D-Ribulose 5-phosphate <=> L-3,4-Dihydroxybutan-2-one 4-phosphate + Formate (R07281, EC 4.1.99.12). Catalysed by 3,4-dihydroxy 2-butanone 4-phosphate synthase / GTP cyclohydrolase II: ribB.
5-Amino-6-(1-D-ribitylamino)uracil + L-3,4-Dihydroxybutan-2-one 4-phosphate <=> 6,7-Dimethyl-8-(D-ribityl)lumazine. 5-Amino-6-(1-D-ribitylamino)uracil + L-3,4-Dihydroxybutan-2-one 4-phosphate <=> 6,7-Dimethyl-8-(D-ribityl)lumazine + 2 H2O + Orthophosphate (R04457, EC 2.5.1.78). Catalysed by 6,7-dimethyl-8-ribityllumazine synthase: ribH (ACFCXQ_10310).
(2S,4S)-4-Hydroxy-2,3,4,5-tetrahydrodipicolinate <=> 2,3,4,5-Tetrahydrodipicolinate. 2,3,4,5-Tetrahydrodipicolinate + NAD+ + H2O <=> (2S,4S)-4-Hydroxy-2,3,4,5-tetrahydrodipicolinate + NADH + H+ (R04198, EC 1.17.1.8). Catalysed by 4-hydroxy-tetrahydrodipicolinate reductase: dapB (ACFCXQ_05965).
(2S,4S)-4-Hydroxy-2,3,4,5-tetrahydrodipicolinate <=> 2,3,4,5-Tetrahydrodipicolinate. 2,3,4,5-Tetrahydrodipicolinate + NADP+ + H2O <=> (2S,4S)-4-Hydroxy-2,3,4,5-tetrahydrodipicolinate + NADPH + H+ (R04199, EC 1.17.1.8). Catalysed by 4-hydroxy-tetrahydrodipicolinate reductase: dapB.
2,3,4,5-Tetrahydrodipicolinate <=> N-Succinyl-2-L-amino-6-oxoheptanedioate. Succinyl-CoA + 2,3,4,5-Tetrahydrodipicolinate + H2O <=> CoA + N-Succinyl-2-L-amino-6-oxoheptanedioate (R04365, EC 2.3.1.117). Catalysed by 2,3,4,5-tetrahydropyridine-2,6-dicarboxylate N-succinyltransferase: dapD (ACFCXQ_14200).
L-Cystathionine <=> L-Homocysteine. L-Cystathionine + H2O <=> L-Homocysteine + Ammonia + Pyruvate (R01286, EC 4.4.1.13). Catalysed by cysteine-S-conjugate beta-lyase: metC (ACFCXQ_07680).
Enzyme N6-(dihydrolipoyl)lysine <=> Enzyme N6-(lipoyl)lysine. Enzyme N6-(dihydrolipoyl)lysine + NAD+ <=> Enzyme N6-(lipoyl)lysine + NADH + H+ (R07618, EC 1.8.1.4). Catalysed by dihydrolipoyl dehydrogenase: lpdA.
2-C-Methyl-D-erythritol 2,4-cyclodiphosphate <=> 1-Hydroxy-2-methyl-2-butenyl 4-diphosphate. 2-C-Methyl-D-erythritol 2,4-cyclodiphosphate + 2 Reduced ferredoxin <=> 1-Hydroxy-2-methyl-2-butenyl 4-diphosphate + H2O + 2 Oxidized ferredoxin (R08689, EC 1.17.7.1). Catalysed by (E)-4-hydroxy-3-methylbut-2-enyl-diphosphate synthase: ispG (ACFCXQ_06140).
2-C-Methyl-D-erythritol 2,4-cyclodiphosphate <=> 1-Hydroxy-2-methyl-2-butenyl 4-diphosphate. 1-Hydroxy-2-methyl-2-butenyl 4-diphosphate + H2O + Oxidized flavodoxin <=> 2-C-Methyl-D-erythritol 2,4-cyclodiphosphate + Reduced flavodoxin (R10859, EC 1.17.7.3). Catalysed by (E)-4-hydroxy-3-methylbut-2-enyl-diphosphate synthase: ispG.
Glycine <=> 5-Aminolevulinate. Succinyl-CoA + Glycine <=> 5-Aminolevulinate + CoA + CO2 (R00830, EC 2.3.1.37). Catalysed by 5-aminolevulinate synthase: hemA (ACFCXQ_12670).
7-Carboxy-7-carbaguanine <=> 7-Cyano-7-carbaguanine. 2 ATP + Ammonia + 7-Carboxy-7-carbaguanine <=> 2 AMP + 2 Diphosphate + 7-Cyano-7-carbaguanine (R09978, EC 6.3.4.20). Catalysed by 7-cyano-7-deazaguanine synthase: queC (ACFCXQ_02400).
2-Dehydro-3-deoxy-D-arabino-heptonate 7-phosphate <=> 3-Dehydroquinate. 2-Dehydro-3-deoxy-D-arabino-heptonate 7-phosphate <=> 3-Dehydroquinate + Orthophosphate (R03083, EC 4.2.3.4). Catalysed by 3-dehydroquinate synthase: aroB (ACFCXQ_09495).
Acetate <=> Acetyl-CoA. ATP + Acetate + CoA <=> AMP + Diphosphate + Acetyl-CoA (R00235, EC 6.2.1.1). Catalysed by acetyl-CoA synthetase: acs (ACFCXQ_02015).
O-Phospho-4-hydroxy-L-threonine <=> 2-Amino-3-oxo-4-phosphonooxybutyrate. O-Phospho-4-hydroxy-L-threonine + NAD+ <=> 2-Amino-3-oxo-4-phosphonooxybutyrate + NADH + H+ (R05681, EC 1.1.1.262). Catalysed by 4-hydroxythreonine-4-phosphate dehydrogenase: pdxA (ACFCXQ_13245).
2-Amino-3-oxo-4-phosphonooxybutyrate <=> 3-Amino-2-oxopropyl phosphate. 2-Amino-3-oxo-4-phosphonooxybutyrate <=> 3-Amino-2-oxopropyl phosphate + CO2 (R07406, EC 1.1.1.262). Catalysed by 4-hydroxythreonine-4-phosphate dehydrogenase: pdxA.
L-Glutamine <=> Carbamoyl phosphate. 2 ATP + L-Glutamine + HCO3- + H2O <=> 2 ADP + Orthophosphate + L-Glutamate + Carbamoyl phosphate (R00575, EC 6.3.5.5). Catalysed by carbamoyl-phosphate synthase large subunit: carB (ACFCXQ_10250).
Orotate + 5-Phospho-alpha-D-ribose 1-diphosphate <=> Orotidine 5'-phosphate. Orotidine 5'-phosphate + Diphosphate <=> Orotate + 5-Phospho-alpha-D-ribose 1-diphosphate (R01870, EC 2.4.2.10). Catalysed by orotate phosphoribosyltransferase: pyrE (ACFCXQ_08450).
dTMP <=> dTDP. ATP + dTMP <=> ADP + dTDP (R02094, EC 2.7.4.9). Catalysed by dTMP kinase: tmk (ACFCXQ_10755).
dTDP <=> dTTP. ATP + dTDP <=> ADP + dTTP (R02093, EC 2.7.4.6). Catalysed by nucleoside-diphosphate kinase: ndk.
Ammonia <=> L-Glutamine. ATP + L-Glutamate + Ammonia <=> ADP + Orthophosphate + L-Glutamine (R00253, EC 6.3.1.2). Catalysed by glutamine synthetase: glnA (ACFCXQ_07445).
L-Tyrosine <=> 3-(4-Hydroxyphenyl)pyruvate. L-Tyrosine + 2-Oxoglutarate <=> 3-(4-Hydroxyphenyl)pyruvate + L-Glutamate (R00734, EC 2.6.1.9). Catalysed by histidinol-phosphate aminotransferase: hisC.
4-Maleylacetoacetate <=> 4-Fumarylacetoacetate (R03181, EC 5.2.1.2). Catalysed by maleylacetoacetate isomerase: maiA (ACFCXQ_13500).
Iminoaspartate <=> Quinolinate. Quinolinate + 2 H2O + Orthophosphate <=> Iminoaspartate + Glycerone phosphate (R04292, EC 2.5.1.72). Catalysed by quinolinate synthase: nadA (ACFCXQ_00940).
UDP <=> UTP. ATP + UDP <=> ADP + UTP (R00156, EC 2.7.4.6). Catalysed by nucleoside-diphosphate kinase: ndk.
CTP <=> CDP. ATP + CDP <=> ADP + CTP (R00570, EC 2.7.4.6). Catalysed by nucleoside-diphosphate kinase: ndk.
Sulfate <=> Adenylyl sulfate. ATP + Sulfate <=> Diphosphate + Adenylyl sulfate (R00529, EC 2.7.7.4). Catalysed by sulfate adenylyltransferase subunit 2: cysD (ACFCXQ_05755).
UDP-alpha-D-galactose <=> UDP-glucose. UDP-glucose <=> UDP-alpha-D-galactose (R00291, EC 5.1.3.2). Catalysed by UDP-glucose 4-epimerase: galE (ACFCXQ_05875).
Phenylpyruvate <=> L-Phenylalanine. L-Phenylalanine + 2-Oxoglutarate <=> Phenylpyruvate + L-Glutamate (R00694, EC 2.6.1.9). Catalysed by histidinol-phosphate aminotransferase: hisC.
O-Acetyl-L-serine + Hydrogen sulfide <=> L-Cysteine. O-Acetyl-L-serine + Hydrogen sulfide <=> L-Cysteine + Acetate (R00897, EC 2.5.1.47). Catalysed by cysteine synthase: cysK (ACFCXQ_10495).
Ubiquinone + NADH + H+ => Ubiquinol + NAD+. Ubiquinone + NADH + H+ + 4 H+ <=> Ubiquinol + NAD+ + 4 H+ (R11945, EC 7.1.1.2). Catalysed by NADH-quinone oxidoreductase subunit A: ndhC (ACFCXQ_11180); NADH-quinone oxidoreductase subunit F: nuoF (ACFCXQ_11140); NADH-quinone oxidoreductase subunit H: nuoH (ACFCXQ_11125); NADH-quinone oxidoreductase subunit I: nuoI (ACFCXQ_11120); NADH-quinone oxidoreductase subunit K: nuoK (ACFCXQ_11110).
2-Oxoadipate <=> Glutaryl-CoA. 2-Oxoadipate + CoA + NAD+ <=> Glutaryl-CoA + CO2 + NADH + H+ (R01933, EC 1.2.1.-). Catalysed by dihydrolipoyl dehydrogenase: lpdA.
Malonyl-[acyl-carrier protein] + Hexadecanoyl-[acp] <=> 3-Oxostearoyl-[acp]. Hexadecanoyl-[acp] + Malonyl-[acyl-carrier protein] <=> 3-Oxostearoyl-[acp] + Acyl-carrier protein + CO2 (R07762, EC 2.3.1.179, 2.3.1.41). Catalysed by 3-oxoacyl-[acyl-carrier-protein] synthase I: fabB; 3-oxoacyl-[acyl-carrier-protein] synthase II: fabF.
Pantetheine 4'-phosphate <=> Dephospho-CoA. Dephospho-CoA + H2O <=> Pantetheine 4'-phosphate + AMP (R03036, EC 3.6.1.9). Catalysed by nucleoside triphosphate diphosphatase: mazG (ACFCXQ_10785).
L-Glutamate <=> L-Glutamine. L-Glutamine + H2O <=> L-Glutamate + Ammonia (R00256, EC 6.3.5.5). Catalysed by carbamoyl-phosphate synthase large subunit: carB.
L-Glutamate <=> (S)-1-Pyrroline-5-carboxylate. (S)-1-Pyrroline-5-carboxylate + NAD+ + 2 H2O <=> L-Glutamate + NADH + H+ (R00707, EC 1.2.1.88). Catalysed by RHH-type transcriptional regulator, proline utilization regulon repressor / proline dehydrogenase / delta 1-pyrroline-5-carboxylate dehydrogenase: putA.
L-erythro-4-Hydroxyglutamate <=> L-1-Pyrroline-3-hydroxy-5-carboxylate. L-1-Pyrroline-3-hydroxy-5-carboxylate + NAD+ + 2 H2O <=> L-erythro-4-Hydroxyglutamate + NADH + H+ (R04444, EC 1.2.1.88). Catalysed by RHH-type transcriptional regulator, proline utilization regulon repressor / proline dehydrogenase / delta 1-pyrroline-5-carboxylate dehydrogenase: putA.
L-erythro-4-Hydroxyglutamate <=> L-1-Pyrroline-3-hydroxy-5-carboxylate. L-1-Pyrroline-3-hydroxy-5-carboxylate + NADP+ + 2 H2O <=> L-erythro-4-Hydroxyglutamate + NADPH + H+ (R04445, EC 1.2.1.88). Catalysed by RHH-type transcriptional regulator, proline utilization regulon repressor / proline dehydrogenase / delta 1-pyrroline-5-carboxylate dehydrogenase: putA.
L-erythro-4-Hydroxyglutamate <=> L-4-Hydroxyglutamate semialdehyde. L-erythro-4-Hydroxyglutamate + NADH + H+ <=> L-4-Hydroxyglutamate semialdehyde + NAD+ + H2O (R05051, EC 1.2.1.88). Catalysed by RHH-type transcriptional regulator, proline utilization regulon repressor / proline dehydrogenase / delta 1-pyrroline-5-carboxylate dehydrogenase: putA.
Acetate <=> Acetyl adenylate. ATP + Acetate <=> Diphosphate + Acetyl adenylate (R00316, EC 6.2.1.1). Catalysed by acetyl-CoA synthetase: acs.
Acetyl adenylate <=> Acetyl-CoA. Acetyl adenylate + CoA <=> AMP + Acetyl-CoA (R00236, EC 6.2.1.1). Catalysed by acetyl-CoA synthetase: acs.
Pyruvate <=> Acetyl-CoA. Pyruvate + CoA + NAD+ <=> Acetyl-CoA + CO2 + NADH + H+ (R00209, EC 1.2.1.104). Catalysed by dihydrolipoyl dehydrogenase: lpdA.
Pyruvate <=> L-Cysteine. L-Cysteine + H2O <=> Hydrogen sulfide + Pyruvate + Ammonia (R00782, EC 4.4.1.13). Catalysed by cysteine-S-conjugate beta-lyase: metC.
L-Cystine <=> Thiocysteine. L-Cystine + H2O <=> Pyruvate + Ammonia + Thiocysteine (R02408, EC 4.4.1.13). Catalysed by cysteine-S-conjugate beta-lyase: metC.
Phosphoenolpyruvate <=> Pyruvate. Nucleoside triphosphate + Pyruvate <=> NDP + Phosphoenolpyruvate (R02320, EC 2.7.1.40). Catalysed by pyruvate kinase: pyk.
2-Oxoglutarate <=> Succinyl-CoA. 2-Oxoglutarate + CoA + NAD+ <=> Succinyl-CoA + CO2 + NADH + H+ (R08549, EC 1.2.1.105). Catalysed by dihydrolipoyl dehydrogenase: lpdA.
(S)-3-Hydroxyisobutyrate <=> (S)-Methylmalonate semialdehyde. (S)-3-Hydroxyisobutyrate + NAD+ <=> (S)-Methylmalonate semialdehyde + NADH + H+ (R05066, EC 1.1.1.31). Catalysed by 3-hydroxyisobutyrate dehydrogenase: mmsB (ACFCXQ_06895).
Itaconate <=> Itaconyl-CoA. ATP + Itaconate + CoA <=> ADP + Orthophosphate + Itaconyl-CoA (R02404, EC 6.2.1.5). Catalysed by succinyl-CoA synthetase alpha subunit: sucD; succinyl-CoA synthetase beta subunit: sucC.
GTP <=> GMP. GTP + H2O <=> GMP + Diphosphate (R00426, EC 3.6.1.9). Catalysed by nucleoside triphosphate diphosphatase: mazG.
GDP <=> GTP. GTP + Pyruvate <=> GDP + Phosphoenolpyruvate (R00430, EC 2.7.1.40). Catalysed by pyruvate kinase: pyk.
Tetrahydrofolate <=> 10-Formyltetrahydrofolate. 10-Formyltetrahydrofolate + H2O <=> Formate + Tetrahydrofolate (R00944, EC 3.5.1.10). Catalysed by formyltetrahydrofolate deformylase: purU (ACFCXQ_05095).
ATP <=> AMP. ATP + H2O <=> AMP + Diphosphate (R00087, EC 3.6.1.9). Catalysed by nucleoside triphosphate diphosphatase: mazG.
dATP <=> dADP. dATP + Pyruvate <=> dADP + Phosphoenolpyruvate (R01138, EC 2.7.1.40). Catalysed by pyruvate kinase: pyk.
CTP <=> CMP. CTP + H2O <=> CMP + Diphosphate (R00515, EC 3.6.1.9). Catalysed by nucleoside triphosphate diphosphatase: mazG.
dCTP <=> dUTP. dCTP + H2O <=> dUTP + Ammonia (R02325, EC 3.5.4.13). Catalysed by dCTP deaminase: dcd (ACFCXQ_04745).
dUDP <=> dUMP. ATP + dUMP <=> ADP + dUDP (R02098, EC 2.7.4.9). Catalysed by dTMP kinase: tmk.
UMP <=> UTP. UTP + H2O <=> UMP + Diphosphate (R00662, EC 3.6.1.9). Catalysed by nucleoside triphosphate diphosphatase: mazG.
UDP-glucose <=> D-Glucose 1-phosphate. UDP-glucose + H2O <=> UMP + D-Glucose 1-phosphate (R00287, EC 3.6.1.9). Catalysed by nucleoside triphosphate diphosphatase: mazG.
Nicotinate D-ribonucleotide <=> Deamino-NAD+. Deamino-NAD+ + H2O <=> AMP + Nicotinate D-ribonucleotide (R03004, EC 3.6.1.9). Catalysed by nucleoside triphosphate diphosphatase: mazG.
dGDP <=> dGTP. dGTP + Pyruvate <=> dGDP + Phosphoenolpyruvate (R01858, EC 2.7.1.40). Catalysed by pyruvate kinase: pyk.
O-Phospho-L-serine <=> L-Cysteine. O-Phospho-L-serine + Hydrogen sulfide <=> L-Cysteine + Orthophosphate (R07274, EC 2.5.1.47). Catalysed by cysteine synthase: cysK.
dTTP <=> dTMP. dTTP + H2O <=> dTMP + Diphosphate (R11323, EC 3.6.1.9). Catalysed by nucleoside triphosphate diphosphatase: mazG.
Propanoate <=> Propanoyl-CoA. ATP + Propanoate + CoA <=> AMP + Diphosphate + Propanoyl-CoA (R00925, EC 6.2.1.1). Catalysed by acetyl-CoA synthetase: acs.
L-Glutamate 5-semialdehyde <=> L-Glutamate. L-Glutamate 5-semialdehyde + NAD+ + H2O <=> L-Glutamate + NADH + H+ (R00245, EC 1.2.1.88). Catalysed by RHH-type transcriptional regulator, proline utilization regulon repressor / proline dehydrogenase / delta 1-pyrroline-5-carboxylate dehydrogenase: putA.
Glutathione disulfide <=> Glutathione. 2 Glutathione + NADP+ <=> Glutathione disulfide + NADPH + H+ (R00115, EC 1.8.1.7). Catalysed by glutathione reductase (NADPH): gorA (ACFCXQ_12585).
ITP <=> IMP. ITP + H2O <=> IMP + Diphosphate (R00720, EC 3.6.1.66, 3.6.1.8). Catalysed by nucleoside triphosphate diphosphatase: mazG.
ITP <=> IDP. ATP + IDP <=> ADP + ITP (R00722, EC 2.7.4.6). Catalysed by nucleoside-diphosphate kinase: ndk.
Nicotinamide D-ribonucleotide <=> NAD+. NAD+ + H2O <=> AMP + Nicotinamide D-ribonucleotide (R00103, EC 3.6.1.9). Catalysed by nucleoside triphosphate diphosphatase: mazG.
(3R)-3-Hydroxyacyl-[acyl-carrier protein] <=> trans-2,3-Dehydroacyl-[acyl-carrier protein]. (3R)-3-Hydroxyacyl-[acyl-carrier protein] <=> trans-2,3-Dehydroacyl-[acyl-carrier protein] + H2O (R10208, EC 4.2.1.59). Catalysed by 3-hydroxyacyl-[acyl-carrier protein] dehydratase / trans-2-decenoyl-[acyl-carrier protein] isomerase: fabA.
Carbamate <=> Carbamoyl phosphate. ATP + Carbamate <=> ADP + Carbamoyl phosphate (R01395, EC 6.3.5.5). Catalysed by carbamoyl-phosphate synthase large subunit: carB.
L-Selenocystathionine <=> Selenohomocysteine. L-Selenocystathionine + H2O <=> Selenohomocysteine + Ammonia + Pyruvate (R04941, EC 4.4.1.13). Catalysed by cysteine-S-conjugate beta-lyase: metC.
Acyl-[acyl-carrier protein] + Malonyl-[acyl-carrier protein] <=> 3-Oxoacyl-[acyl-carrier protein] + CO2 + Acyl-carrier protein (R02768, EC 2.3.1.179, 2.3.1.41). Catalysed by 3-oxoacyl-[acyl-carrier-protein] synthase I: fabB; 3-oxoacyl-[acyl-carrier-protein] synthase II: fabF.

[Other genes on the map]
atpA (ACFCXQ_13110): F-type H+/Na+-transporting ATPase subunit alpha [K02111; EC 7.1.2.2, 7.2.2.1]
atpD (ACFCXQ_13125): F-type H+/Na+-transporting ATPase subunit beta [K02112; EC 7.1.2.2, 7.2.2.1]
ctaD (ACFCXQ_08460): cytochrome c oxidase subunit I [K02274; EC 7.1.1.9]

[Modules complete in this genome]
Cytochrome c oxidase, prokaryotes (M00155)
F-type ATPase, prokaryotes and chloroplasts (M00157)
Proline degradation, proline => glutamate (M00970)
UDP-GlcNAc biosynthesis, prokaryotes, Fru-6P => UDP-GlcNAc (M00909)
UDP-MurNAc biosynthesis, Fru-6P => UDP-MurNAc (M00995)
